One subsystem of EcscoGEM (Sco-GEM), a genome-scale metabolic model of Streptomyces coelicolor A3(2): 4 reactions and 3 genes.
The model file names no subsystems; reactions are grouped by the subsystem or pathway that their identifiers have in BiGG, VMH, KEGG or MetaCyc, so a group may be only a fragment of its pathway.

reaction | equation | compartment | EC | gene rule | PMID
L-rhamnose transport via proton symport | H+ [extracellular] + L-Rhamnose [extracellular] -> H+ [cytoplasm] + L-Rhamnose [cytoplasm] | several | - | - | -
D-fructose 1-phosphotransferase | ATP + D-Fructose -> ADP + D-Fructose 1-phosphate + H+ | cytoplasm | 2.7.1.3 | - | -
D-sorbitol dehydrogenase;L-sorbitol dehydrogenase | NAD+ + D-Sorbitol -> D-Fructose + H+ + NADH | cytoplasm | 1.1.1.14 | SCO1901 or SCO2402 or SCO3477 | -
D-sorbitol dehydrogenase;L-sorbitol dehydrogenase (reversible) | D-Fructose + H+ + NADH -> NAD+ + D-Sorbitol | cytoplasm | 1.1.1.14 | SCO1901 or SCO2402 or SCO3477 | -

Subsystem: Fructose and mannose metabolism